kbase_com (YunliEricHsieh/IMIC): Reactions with no subsystem (part 48 of 55)
Organism: an organism or community that the file does not name
17801 reactions and 8710 genes.

reaction | equation | compartment | EC | gene rule | PMID
MNXR137689_c2 | MNXM232 + MNXM114 -> MNXM1 + MNXM191 + MNXM1105060 | cytosol_2 | - | - | -
MNXR97400_c2_r | MNXM1 + MNXM738702 + MNXM617 -> MNXM5 + MNXM281 | cytosol_2 | - | HLX44_RS01680 | -
MNXR190914_c2_r | MNXM1 + MNXM738702 + MNXM281 -> MNXM5 + MNXM1103936 | cytosol_2 | - | HLX44_RS11560 | -
MNXR190625_c2_r | MNXM1103936 + MNXM1104518 -> MNXM1102376 + MNXM1103365 | cytosol_2 | - | HLX44_RS00720 | -
MNXR145582_c2_r | MNXM738804 + MNXM1103936 -> MNXM123 + MNXM1104393 | cytosol_2 | - | HLX44_RS10925 | -
MNXR145603_c2 | MNXM123 + MNXM733156 -> MNXM738804 + MNXM1103841 | cytosol_2 | - | HLX44_RS19035 or HLX44_RS06845 or HLX44_RS16675 | -
MNXR145603_c2_r | MNXM738804 + MNXM1103841 -> MNXM123 + MNXM733156 | cytosol_2 | - | HLX44_RS10325 | -
MNXR97019_c2 | MNXM737787 + MNXM123 -> H2O + MNXM319 | cytosol_2 | - | - | -
MNXR97019_c2_r | H2O + MNXM319 -> MNXM737787 + MNXM123 | cytosol_2 | - | - | -
MNXR136227_c2 | MNXM737787 + MNXM8380 -> 2 MNXM1 + MNXM1103302 + MNXM11395 | cytosol_2 | - | HLX44_RS01205 | -
MNXR134353_c2_r | MNXM1 + MNXM26 + MNXM729663 -> MNXM738068 + MNXM739517 | cytosol_2 | - | HLX44_RS00620 and HLX44_RS01675 | -
MNXR96994_c2 | H2O + MNXM738068 -> MNXM1 + MNXM729302 + MNXM23 + MNXM124865 | cytosol_2 | - | HLX44_RS07930 | -
MNXR104382_c2 | MNXM124865 + MNXM820 -> MNXM25 + MNXM123 | cytosol_2 | - | HLX44_RS19035 or HLX44_RS06845 or HLX44_RS16675 | -
MNXR99637_c2_r | MNXM25 + MNXM509 -> MNXM223 + MNXM737340 | cytosol_2 | - | HLX44_RS18530 | -
MNXR96099_c2_r | MNXM729302 + MNXM737340 -> MNXM1108206 | cytosol_2 | - | HLX44_RS03035 | -
MNXR96085_c2 | MNXM3 + MNXM1108206 -> MNXM40333 + MNXM1177 | cytosol_2 | - | HLX44_RS01195 or HLX44_RS01200 | -
MNXR96085_c2_r | MNXM40333 + MNXM1177 -> MNXM3 + MNXM1108206 | cytosol_2 | - | HLX44_RS08870 | -
MNXR192576_c2 | MNXM3 + MNXM1108206 + MNXM737371 -> MNXM1 + MNXM9 + MNXM40333 + MNXM1104647 | cytosol_2 | - | HLX44_RS10870 | -
MNXR153145_c2_r | 2 MNXM1 + MNXM40333 + MNXM138 -> MNXM13 + MNXM3 + MNXM729302 | cytosol_2 | - | HLX44_RS08010 or HLX44_RS08010 | -
MNXR146238_c2 | MNXM3 + MNXM735687 -> MNXM1 + MNXM40333 + MNXM145 | cytosol_2 | - | HLX44_RS16320 | -
MNXR189850_c2_r | MNXM145 -> MNXM1104056 | cytosol_2 | - | HLX44_RS18315 | -
MNXR100291_c2_r | MNXM1 + MNXM20 + MNXM738702 + MNXM37 -> 2 MNXM741173 + MNXM5 | cytosol_2 | - | HLX44_RS13610 | -
MNXR173045_c2_r | MNXM5 + MNXM734 -> MNXM1 + MNXM738702 + MNXM1103847 | cytosol_2 | - | HLX44_RS01260 | -
MNXR135883_c2_r | MNXM1 + MNXM734941 + MNXM900 -> H2O + MNXM146495 | cytosol_2 | - | HLX44_RS04540 | -
MNXR135883_c2 | H2O + MNXM146495 -> MNXM1 + MNXM734941 + MNXM900 | cytosol_2 | - | (HLX44_RS04310 and HLX44_RS01375) or HLX44_RS11100 | -
MNXR135845_c2_r | 2 MNXM1 + MNXM66 + MNXM900 -> H2O + MNXM91047 | cytosol_2 | - | HLX44_RS07275 | -
MNXR135845_c2 | H2O + MNXM91047 -> 2 MNXM1 + MNXM66 + MNXM900 | cytosol_2 | - | HLX44_RS17700 | -
MNXR165700_c2_r | MNXM1 + MNXM1103936 + MNXM1094915 -> MNXM1102376 + MNXM1104522 | cytosol_2 | - | HLX44_RS08870 | -
MNXR166698_c2_r | H2O + MNXM511 + MNXM1104522 -> 2 MNXM1 + MNXM1103936 + MNXM1094915 | cytosol_2 | - | HLX44_RS16825 | -
MNXR188445_c2_r | MNXM1103936 + MNXM959 -> H2O + MNXM732866 + MNXM1102150 | cytosol_2 | - | HLX44_RS01260 | -
MNXR96230_c2_r | MNXM741173 + MNXM732866 -> MNXM20 + MNXM199 | cytosol_2 | - | HLX44_RS08620 or HLX44_RS13540 | -
MNXR153293_c2 | MNXM20 + MNXM738068 -> MNXM741173 + MNXM1214 | cytosol_2 | - | - | -
MNXR153293_c2_r | MNXM741173 + MNXM1214 -> MNXM20 + MNXM738068 | cytosol_2 | - | HLX44_RS21040 | -
MNXR105000_c2 | MNXM20 + MNXM76 -> MNXM741173 + MNXM153 | cytosol_2 | - | HLX44_RS18655 | -
MNXR102221_c2 | MNXM741173 + MNXM817 -> MNXM730 + MNXM741175 | cytosol_2 | - | HLX44_RS08870 | -
MNXR95256_c2 | MNXM3 + MNXM730 -> MNXM40333 + MNXM1384 | cytosol_2 | - | HLX44_RS01715 | -
MNXR95256_c2_r | MNXM40333 + MNXM1384 -> MNXM3 + MNXM730 | cytosol_2 | - | HLX44_RS16650 | -
MNXR153113_c2 | MNXM3 + MNXM60 + MNXM96075 -> MNXM1 + MNXM9 + MNXM40333 + MNXM738259 | cytosol_2 | - | HLX44_RS08205 | -
MNXR96697_c2_r | MNXM1 + MNXM10 + MNXM457 -> MNXM8 + MNXM90 | cytosol_2 | - | HLX44_RS18430 | -
MNXR95191_c2 | MNXM8 + H2O + MNXM422 -> 2 MNXM1 + MNXM10 + MNXM192 | cytosol_2 | - | HLX44_RS16800 | -
MNXR100698_c2_r | 2 MNXM1 + MNXM10 + MNXM848 -> MNXM8 + MNXM736064 | cytosol_2 | - | HLX44_RS01260 | -
MNXR100698_c2 | MNXM8 + MNXM736064 -> 2 MNXM1 + MNXM10 + MNXM848 | cytosol_2 | - | HLX44_RS19720 and HLX44_RS04220 and HLX44_RS14965 and HLX44_RS14605 and HLX44_RS04150 | -
MNXR145162_c2_r | MNXM1 + MNXM10 + MNXM1093448 -> MNXM8 + MNXM1104724 | cytosol_2 | - | HLX44_RS16050 | -
MNXR153432_c2 | MNXM1104724 -> H2O + MNXM1106007 | cytosol_2 | - | HLX44_RS01680 | -
MNXR153432_c2_r | H2O + MNXM1106007 -> MNXM1104724 | cytosol_2 | - | HLX44_RS17255 | -
MNXR145162_c2 | MNXM8 + MNXM1104724 -> MNXM1 + MNXM10 + MNXM1093448 | cytosol_2 | - | HLX44_RS15135 and HLX44_RS15130 | -
MNXR108727_c2_r | MNXM1 + MNXM10 + MNXM1137652 -> MNXM8 + H2O + MNXM480 | cytosol_2 | - | - | -
MNXR96697_c2 | MNXM8 + MNXM90 -> MNXM1 + MNXM10 + MNXM457 | cytosol_2 | - | HLX44_RS04540 | -
MNXR106384_c2_r | MNXM10 + 2 MNXM726712 -> MNXM1 + MNXM8 + 2 MNXM726711 | cytosol_2 | - | - | -
MNXR106651_c2_r | MNXM1 + MNXM741173 + MNXM738702 -> 2 H2O + MNXM5 + MNXM1105060 | cytosol_2 | - | HLX44_RS06395 | -
MNXR134923_c2_r | MNXM5 + MNXM9683 -> MNXM1 + MNXM738702 + MNXM9685 | cytosol_2 | - | HLX44_RS07790 | -
MNXR135843_c2_r | MNXM1 + MNXM66 + MNXM314 -> H2O + MNXM734522 | cytosol_2 | - | HLX44_RS12290 | -
MNXR135843_c2 | H2O + MNXM734522 -> MNXM1 + MNXM66 + MNXM314 | cytosol_2 | - | HLX44_RS18645 | -
MNXR134418_c2_r | MNXM1 + MNXM738702 + MNXM807 -> MNXM5 + MNXM480 | cytosol_2 | - | HLX44_RS03625 and HLX44_RS11425 | -
MNXR150752_c2_r | MNXM5 + MNXM741742 -> MNXM1 + MNXM738702 + MNXM725936 | cytosol_2 | - | HLX44_RS17770 or HLX44_RS17770 | -
MNXR136197_c2_r | MNXM1 + MNXM733032 + MNXM8673 -> MNXM5258 + MNXM12741 | cytosol_2 | - | HLX44_RS03490 | -
MNXR136197_c2 | MNXM5258 + MNXM12741 -> MNXM1 + MNXM733032 + MNXM8673 | cytosol_2 | - | HLX44_RS01570 | -
MNXR152931_c2_r | MNXM1 + MNXM26 + MNXM319 -> MNXM738068 + MNXM739517 | cytosol_2 | - | - | -
MNXR134353_c2 | MNXM738068 + MNXM739517 -> MNXM1 + MNXM26 + MNXM729663 | cytosol_2 | - | HLX44_RS14080 | -
MNXR104380_c2_r | MNXM1 + MNXM25 + MNXM319 -> MNXM738068 + MNXM820 | cytosol_2 | - | - | -
MNXR152931_c2 | MNXM738068 + MNXM739517 -> MNXM1 + MNXM26 + MNXM319 | cytosol_2 | - | - | -
MNXR192291_c2_r | 2 MNXM1 + MNXM1168 + MNXM1107626 -> MNXM606 + H2O + MNXM1105930 | cytosol_2 | - | - | -
MNXR192291_c2 | MNXM606 + H2O + MNXM1105930 -> 2 MNXM1 + MNXM1168 + MNXM1107626 | cytosol_2 | - | - | -
MNXR95477_c2_r | MNXM26 + MNXM644 -> H2O + MNXM164994 | cytosol_2 | - | HLX44_RS02470 | -
MNXR111669_c2_r | MNXM26 + MNXM733979 -> MNXM2078 | cytosol_2 | - | HLX44_RS15160 or (HLX44_RS15160 and HLX44_RS15155) or HLX44_RS15155 | -
MNXR111669_c2 | MNXM2078 -> MNXM26 + MNXM733979 | cytosol_2 | - | HLX44_RS18655 | -
MNXR109369_c2_r | MNXM26 + MNXM5116 -> H2O + MNXM1107574 | cytosol_2 | - | HLX44_RS14515 and HLX44_RS14520 | -
MNXR109369_c2 | H2O + MNXM1107574 -> MNXM26 + MNXM5116 | cytosol_2 | - | HLX44_RS08870 | -
MNXR104380_c2 | MNXM738068 + MNXM820 -> MNXM1 + MNXM25 + MNXM319 | cytosol_2 | - | - | -
MNXR99639_c2_r | MNXM25 + MNXM2178 -> MNXM558 + MNXM737340 | cytosol_2 | - | HLX44_RS08395 or HLX44_RS03645 | -
MNXR137157_c2_r | MNXM29 + MNXM738068 -> H2O + MNXM737701 | cytosol_2 | - | HLX44_RS02470 | -
MNXR137157_c2 | H2O + MNXM737701 -> MNXM29 + MNXM738068 | cytosol_2 | - | HLX44_RS17375 and HLX44_RS16390 and HLX44_RS01080 and HLX44_RS04730 and HLX44_RS03975 and HLX44_RS11950 | -
MNXR100352_c2 | H2O + MNXM735438 + MNXM29 -> MNXM729302 + MNXM69 + MNXM732620 | cytosol_2 | - | HLX44_RS07275 | -
MNXR109676_c2_r | MNXM729302 + MNXM733673 -> H2O + MNXM729985 | cytosol_2 | - | HLX44_RS08870 | -
MNXR109676_c2 | H2O + MNXM729985 -> MNXM729302 + MNXM733673 | cytosol_2 | - | HLX44_RS07940 and HLX44_RS05140 | -
MNXR113383_c2_r | MNXM1104899 + MNXM729302 -> MNXM1 + H2O + MNXM4998 | cytosol_2 | - | HLX44_RS13505 | -
MNXR155691_c2_r | MNXM729302 + MNXM234 -> MNXM1 + H2O + MNXM266 | cytosol_2 | - | - | -
MNXR102033_c2 | H2O + MNXM266 -> MNXM9 + MNXM704 | cytosol_2 | - | HLX44_RS05170 and HLX44_RS15835 | -
MNXR95433_c2 | MNXM3 + MNXM704 -> MNXM1 + MNXM40333 + MNXM266 | cytosol_2 | - | HLX44_RS09355 | -
MNXR97053_c2_r | MNXM40333 + MNXM411 -> MNXM1 + MNXM3 + MNXM266 | cytosol_2 | - | HLX44_RS01210 and HLX44_RS12500 and HLX44_RS01215 and HLX44_RS12495 | -
MNXR104379_c2 | MNXM3 + MNXM602 -> MNXM1 + MNXM40333 + MNXM1265 | cytosol_2 | - | HLX44_RS04660 or (HLX44_RS16125 and HLX44_RS04665) | -
MNXR190718_c2_r | MNXM40333 + MNXM1103553 -> MNXM3 + MNXM1103285 | cytosol_2 | - | HLX44_RS04825 | -
MNXR108009_c2 | 2 H2O + MNXM3 + MNXM1762 -> 2 MNXM1 + MNXM9 + MNXM40333 + MNXM1760 | cytosol_2 | - | HLX44_RS12695 | -
MNXR153326_c2_r | MNXM40333 + MNXM436 -> MNXM1 + MNXM3 + MNXM736654 | cytosol_2 | - | HLX44_RS00620 and HLX44_RS01675 | -
MNXR147510_c2 | MNXM3 + MNXM1104787 -> MNXM1 + MNXM40333 + MNXM1106095 | cytosol_2 | - | HLX44_RS08265 | -
MNXR101938_c2_r | MNXM40333 + MNXM452 -> MNXM3 + MNXM572 | cytosol_2 | - | HLX44_RS06400 | -
MNXR190058_c2 | MNXM3 + MNXM1102163 -> MNXM1 + MNXM40333 + MNXM731882 | cytosol_2 | - | HLX44_RS03590 | -
MNXR189751_c2_r | MNXM40333 + MNXM1103428 -> MNXM3 + MNXM1104559 | cytosol_2 | - | HLX44_RS14975 and HLX44_RS16325 | -
MNXR189751_c2 | MNXM3 + MNXM1104559 -> MNXM40333 + MNXM1103428 | cytosol_2 | - | HLX44_RS06105 and HLX44_RS11315 | -
MNXR189906_c2 | MNXM1103104 + MNXM1103428 -> MNXM1 + MNXM1104823 + MNXM1104559 | cytosol_2 | - | HLX44_RS15540 | -
MNXR96118_c2_r | MNXM40333 + MNXM344 -> MNXM3 + MNXM436 | cytosol_2 | - | HLX44_RS05170 and HLX44_RS15835 | -
MNXR166070_c2 | MNXM3 + MNXM731755 -> MNXM1 + MNXM40333 + MNXM1104186 | cytosol_2 | - | HLX44_RS04370 | -
MNXR166038_c2 | MNXM1104186 -> MNXM77 + MNXM732880 | cytosol_2 | - | HLX44_RS17875 and HLX44_RS10715 and HLX44_RS15390 and HLX44_RS11815 | -
MNXR166038_c2_r | MNXM77 + MNXM732880 -> MNXM1104186 | cytosol_2 | - | HLX44_RS07275 | -
MNXR146574_c2_r | MNXM77 -> MNXM739946 | cytosol_2 | - | HLX44_RS04500 and HLX44_RS05660 | -
MNXR146784_c2_r | MNXM77 + MNXM258 -> MNXM507505 | cytosol_2 | - | HLX44_RS15785 and HLX44_RS13890 | -
MNXR146784_c2 | MNXM507505 -> MNXM77 + MNXM258 | cytosol_2 | - | HLX44_RS00690 or HLX44_RS00695 | -
MNXR191073_c2_r | MNXM77 + MNXM435 -> MNXM1104787 | cytosol_2 | - | HLX44_RS15570 or HLX44_RS17680 | -
MNXR191073_c2 | MNXM1104787 -> MNXM77 + MNXM435 | cytosol_2 | - | HLX44_RS08240 | -
MNXR100310_c2 | MNXM8 + H2O + MNXM435 -> 2 MNXM1 + MNXM10 + MNXM732052 | cytosol_2 | - | HLX44_RS07340 | -
MNXR151551_c2_r | MNXM77 + MNXM244 -> MNXM731882 | cytosol_2 | - | HLX44_RS08870 | -
MNXR151551_c2 | MNXM731882 -> MNXM77 + MNXM244 | cytosol_2 | - | HLX44_RS20545 | -
MNXR105160_c2_r | MNXM40333 + MNXM572 -> MNXM1 + MNXM3 + MNXM234 | cytosol_2 | - | HLX44_RS11840 | -
MNXR102028_c2 | H2O + MNXM234 -> MNXM9 + MNXM492 | cytosol_2 | - | HLX44_RS21890 | -
MNXR145439_c2 | MNXM3 + MNXM729132 -> MNXM11 + MNXM732889 | cytosol_2 | - | HLX44_RS08870 | -
MNXR188373_c2 | H2O + MNXM738804 + MNXM3 -> MNXM1 + MNXM11 + MNXM9 + MNXM1102072 | cytosol_2 | - | HLX44_RS19035 or HLX44_RS06845 or HLX44_RS16675 | -
MNXR153163_c2 | MNXM3 + MNXM730948 -> MNXM1 + MNXM40333 + MNXM1641 | cytosol_2 | - | HLX44_RS05330 | -
MNXR101937_c2_r | MNXM40333 + MNXM394 -> MNXM3 + MNXM152 | cytosol_2 | - | HLX44_RS01435 | -
MNXR190726_c2 | MNXM3 + MNXM304 -> MNXM11 + MNXM1104306 | cytosol_2 | - | HLX44_RS12935 | -
MNXR147821_c2 | MNXM3 + MNXM529 + MNXM741612 -> MNXM1 + MNXM9 + MNXM1446 + MNXM40333 | cytosol_2 | - | HLX44_RS07475 | -
MNXR148841_c2 | MNXM1104679 + MNXM1446 + MNXM3 -> MNXM1 + MNXM9 + MNXM40333 + MNXM732168 | cytosol_2 | - | HLX44_RS04540 | -
MNXR188503_c2_r | MNXM40333 + MNXM1103718 -> MNXM3 + MNXM1102191 | cytosol_2 | - | HLX44_RS05330 | -
MNXR145237_c2 | MNXM3 + MNXM728662 -> MNXM1 + MNXM728294 + MNXM727068 | cytosol_2 | - | HLX44_RS15150 | -
MNXR151976_c2 | MNXM421 + MNXM727068 -> MNXM1 + MNXM11 + MNXM722728 | cytosol_2 | - | HLX44_RS08970 | -
MNXR140043_c2 | MNXM3 + MNXM741173 + MNXM722728 -> MNXM1 + MNXM9 + MNXM40333 + MNXM281 | cytosol_2 | - | HLX44_RS07790 | -
MNXR188501_c2_r | MNXM40333 + MNXM1101474 -> MNXM3 + MNXM1102128 | cytosol_2 | - | HLX44_RS02275 | -
MNXR136312_c2 | 24 MNXM3 + 24 MNXM1105731 + MNXM5882 -> 48 MNXM1 + 24 MNXM11 + 24 MNXM728294 + MNXM8987 | cytosol_2 | - | HLX44_RS01260 | -
MNXR99538_c2 | 2 Citrate [extracellular space] + fe3 [extracellular space] + H2O [cytosol_2] + MNXM3 [cytosol_2] -> MNXM1 [cytosol_2] + MNXM9 [cytosol_2] + MNXM40333 [cytosol_2] + 2 MNXM1107753 [cytosol_2] + MNXM726712 [cytosol_2] | several | - | HLX44_RS08530 | -
MNXR101940_c2_r | MNXM40333 + MNXM286 -> MNXM3 + MNXM735047 | cytosol_2 | - | HLX44_RS04810 or HLX44_RS04805 or HLX44_RS04800 | -
MNXR146243_c2 | MNXM3 + MNXM735686 -> MNXM1 + MNXM40333 + MNXM901 | cytosol_2 | - | (HLX44_RS13920 and HLX44_RS13925) or (HLX44_RS05415 and HLX44_RS14795) | -
MNXR191997_c2 | MNXM3 + MNXM729972 -> MNXM1 + MNXM40333 + MNXM1103415 | cytosol_2 | - | HLX44_RS13615 | -
MNXR188460_c2 | MNXM1103415 -> MNXM737603 | cytosol_2 | - | HLX44_RS05395 and HLX44_RS08905 | -
MNXR125830_c2 | MNXM737603 -> H2O + MNXM162358 | cytosol_2 | - | HLX44_RS15485 | -
MNXR151429_c2 | MNXM162358 -> MNXM735601 | cytosol_2 | - | HLX44_RS03615 | -
MNXR100653_c2 | H2O + MNXM735601 -> MNXM9 + MNXM494 | cytosol_2 | - | HLX44_RS01885 or HLX44_RS18210 | -
MNXR95227_c2 | MNXM735438 + MNXM494 -> 2 MNXM1 + MNXM39 + MNXM276 | cytosol_2 | - | HLX44_RS05415 and HLX44_RS14795 | -
MNXR95923_c2 | MNXM741173 + MNXM276 -> MNXM20 + MNXM738804 | cytosol_2 | - | HLX44_RS17255 | -
MNXR192556_c2 | MNXM20 + MNXM1108206 -> MNXM741173 + MNXM46 | cytosol_2 | - | HLX44_RS05170 and HLX44_RS15835 | -
MNXR192556_c2_r | MNXM741173 + MNXM46 -> MNXM20 + MNXM1108206 | cytosol_2 | - | HLX44_RS18185 or HLX44_RS18190 | -
MNXR138060_c2 | MNXM3 + MNXM1108206 + MNXM732471 -> 2 MNXM1 + MNXM11 + MNXM728294 + MNXM722743 | cytosol_2 | - | HLX44_RS10010 | -
MNXR96094_c2 | MNXM735438 + MNXM1108206 -> MNXM1 + MNXM732620 + MNXM599 | cytosol_2 | - | HLX44_RS17240 | -
MNXR191197_c2 | MNXM735438 + MNXM732620 -> 2 MNXM1 + 2 MNXM1107908 | cytosol_2 | - | HLX44_RS07950 and HLX44_RS14570 | -
MNXR100446_c2 | MNXM732620 + 2 MNXM490899 -> 2 H2O + MNXM729383 | cytosol_2 | - | HLX44_RS06730 | -
MNXR146541_c2 | MNXM732620 + MNXM741334 -> 2 H2O + MNXM729079 | cytosol_2 | - | HLX44_RS06165 | -
MNXR122198_c2 | MNXM732620 + MNXM916 -> MNXM13 + H2O + MNXM792 | cytosol_2 | - | HLX44_RS06215 or HLX44_RS06220 or HLX44_RS06225 | -
MNXR103132_c2_r | 3 MNXM732620 + MNXM1108136 -> 3 MNXM735438 + MNXM351 | cytosol_2 | - | - | -
MNXR146109_c2 | 3 MNXM735438 + 2 MNXM351 -> 6 H2O + 2 MNXM1108136 | cytosol_2 | - | HLX44_RS06445 and HLX44_RS06450 and HLX44_RS08800 and HLX44_RS11700 and HLX44_RS11695 | -
MNXR103132_c2 | 3 MNXM735438 + MNXM351 -> 3 MNXM732620 + MNXM1108136 | cytosol_2 | - | - | -
MNXR96455_c2 | 2 H2O + MNXM735438 -> 2 MNXM732620 | cytosol_2 | - | HLX44_RS16435 or HLX44_RS19170 or (HLX44_RS14655 and HLX44_RS06780 and HLX44_RS06820) | -
MNXR153135_c2 | MNXM735438 + MNXM731896 -> MNXM1 + MNXM726701 | cytosol_2 | - | HLX44_RS02310 | -
MNXR192380_c2 | MNXM735438 + MNXM645 -> MNXM1 + MNXM1107920 | cytosol_2 | - | HLX44_RS14085 | -
MNXR192429_c2 | MNXM735438 + MNXM1107623 + MNXM282 -> MNXM1 + H2O + MNXM1105928 + MNXM726339 + MNXM2212 | cytosol_2 | - | HLX44_RS18745 | -
MNXR192425_c2 | MNXM735438 + MNXM1107623 + MNXM7343 -> MNXM1 + H2O + MNXM75 + MNXM1105928 + MNXM726339 | cytosol_2 | - | HLX44_RS05760 | -
MNXR192423_c2 | MNXM735438 + MNXM1107623 + MNXM1485 -> MNXM1 + H2O + MNXM1105928 + MNXM726339 + MNXM736417 | cytosol_2 | - | HLX44_RS08505 | -
MNXR146810_c2 | MNXM490899 + MNXM736417 -> MNXM726277 | cytosol_2 | - | HLX44_RS09675 | -
MNXR146810_c2_r | MNXM726277 -> MNXM490899 + MNXM736417 | cytosol_2 | - | HLX44_RS19595 | -
MNXR100136_c2 | H2O + MNXM490899 -> MNXM741173 + MNXM683 | cytosol_2 | - | HLX44_RS01195 | -
MNXR95828_c2 | H2O + MNXM683 -> MNXM29 + MNXM738068 | cytosol_2 | - | HLX44_RS10785 | -
MNXR188698_c2 | MNXM3 + MNXM29 + MNXM1104549 -> MNXM1 + MNXM9 + MNXM40333 + MNXM1104522 | cytosol_2 | - | HLX44_RS18185 and HLX44_RS01235 | -
MNXR188139_c2 | MNXM1104266 + MNXM29 -> MNXM727276 + MNXM114087 | cytosol_2 | - | HLX44_RS16870 and HLX44_RS00445 | -
MNXR134817_c2 | MNXM3 + MNXM727276 + MNXM3272 -> MNXM11 + MNXM728294 + MNXM5744 | cytosol_2 | - | HLX44_RS08870 | -
MNXR146487_c2 | MNXM3 + MNXM727276 + MNXM1212 -> MNXM1 + MNXM11 + MNXM728294 + MNXM726805 | cytosol_2 | - | (HLX44_RS13920 and HLX44_RS13925) or (HLX44_RS05415 and HLX44_RS14795) | -
MNXR145795_c2 | MNXM726805 -> MNXM727276 + MNXM552 | cytosol_2 | - | HLX44_RS02735 | -
MNXR97408_c2 | MNXM811 + MNXM552 -> MNXM13 + MNXM11 + MNXM558 | cytosol_2 | - | HLX44_RS07275 | -
MNXR136033_c2 | MNXM3 + MNXM727276 + MNXM65309 -> MNXM11 + MNXM728294 + MNXM1105956 | cytosol_2 | - | HLX44_RS12290 | -
MNXR191004_c2 | MNXM3 + MNXM727276 + MNXM314 -> MNXM1 + MNXM11 + MNXM728294 + MNXM1104283 | cytosol_2 | - | HLX44_RS03605 | -
MNXR152934_c2_r | MNXM727276 + MNXM735017 -> MNXM1104774 + MNXM1277 | cytosol_2 | - | HLX44_RS11835 | -
MNXR152737_c2_r | MNXM727276 + MNXM1104699 -> MNXM1104266 + MNXM1104300 | cytosol_2 | - | HLX44_RS01260 | -
MNXR188856_c2 | MNXM1104266 + MNXM124 -> MNXM1 + MNXM727276 + MNXM501 | cytosol_2 | - | HLX44_RS08435 | -
MNXR153363_c2_r | MNXM727276 + MNXM740145 -> MNXM1277 + MNXM1104531 | cytosol_2 | - | HLX44_RS08870 | -
MNXR145557_c2_r | MNXM727276 + MNXM731940 -> MNXM1 + MNXM740696 + MNXM1106093 | cytosol_2 | - | HLX44_RS13610 | -
MNXR135716_c2 | MNXM3 + MNXM740696 + MNXM83847 -> 2 MNXM1 + MNXM11 + MNXM728294 + MNXM1469 | cytosol_2 | - | HLX44_RS08870 | -
MNXR135721_c2 | MNXM3 + MNXM740696 + MNXM1043 -> MNXM1 + MNXM11 + MNXM728294 + MNXM728618 | cytosol_2 | - | HLX44_RS07275 | -
MNXR190501_c2_r | MNXM727276 + MNXM1104685 -> MNXM1104266 + MNXM1093479 | cytosol_2 | - | HLX44_RS05170 and HLX44_RS15835 | -
MNXR188858_c2 | MNXM1104266 + MNXM124 -> MNXM1 + MNXM727276 + MNXM1679 | cytosol_2 | - | (HLX44_RS13920 and HLX44_RS13925) or (HLX44_RS05415 and HLX44_RS14795) | -
MNXR190505_c2_r | MNXM727276 + MNXM1104713 -> MNXM1104266 + MNXM1104283 | cytosol_2 | - | HLX44_RS02730 | -
MNXR145330_c2 | MNXM1104266 + MNXM731940 -> MNXM13 + MNXM727276 + MNXM727386 | cytosol_2 | - | HLX44_RS03490 | -
MNXR152849_c2_r | MNXM727276 + MNXM727677 -> MNXM1104266 + MNXM740696 | cytosol_2 | - | HLX44_RS08870 | -
MNXR152741_c2 | MNXM1104266 + MNXM738259 -> MNXM96075 + MNXM1106093 | cytosol_2 | - | HLX44_RS01555 and HLX44_RS21700 | -
MNXR190515_c2 | MNXM3 + MNXM1104266 + MNXM60 -> MNXM1 + MNXM9 + MNXM40333 + MNXM1106093 | cytosol_2 | - | HLX44_RS03245 and HLX44_RS12030 and HLX44_RS18875 and HLX44_RS11185 and HLX44_RS05145 | -
MNXR153672_c2 | MNXM1104266 + MNXM1104944 -> MNXM1 + MNXM727276 + MNXM729920 | cytosol_2 | - | HLX44_RS18655 | -
MNXR146658_c2 | MNXM1101474 + MNXM729920 -> MNXM11 + MNXM1104529 | cytosol_2 | - | HLX44_RS03785 and HLX44_RS13355 | -
MNXR145225_c2_r | MNXM1104266 + MNXM729595 -> MNXM1104235 | cytosol_2 | - | HLX44_RS07490 | -
MNXR195397_c2 | MNXM1104235 -> H2O + MNXM1137668 | cytosol_2 | - | HLX44_RS08870 | -
MNXR195397_c2_r | H2O + MNXM1137668 -> MNXM1104235 | cytosol_2 | - | (HLX44_RS18660 and HLX44_RS11180) or HLX44_RS11390 | -
MNXR145225_c2 | MNXM1104235 -> MNXM1104266 + MNXM729595 | cytosol_2 | - | HLX44_RS09280 and HLX44_RS06720 | -
MNXR111096_c2 | MNXM735438 + MNXM29 -> MNXM732620 + MNXM1984 | cytosol_2 | - | HLX44_RS02255 | -
MNXR140947_c2_r | MNXM29 + MNXM1108206 -> H2O + MNXM731366 | cytosol_2 | - | HLX44_RS02470 | -
MNXR140947_c2 | H2O + MNXM731366 -> MNXM29 + MNXM1108206 | cytosol_2 | - | HLX44_RS18170 | -
MNXR96099_c2 | MNXM1108206 -> MNXM729302 + MNXM737340 | cytosol_2 | - | HLX44_RS02735 | -
MNXR123344_c2_r | MNXM1108206 + MNXM1105732 -> H2O + MNXM40494 | cytosol_2 | - | HLX44_RS04035 | -
MNXR123344_c2 | H2O + MNXM40494 -> MNXM1108206 + MNXM1105732 | cytosol_2 | - | HLX44_RS14770 or HLX44_RS02470 or HLX44_RS15315 or HLX44_RS14770 or HLX44_RS14770 | -
MNXR123345_c2_r | MNXM37 + MNXM1105732 -> H2O + MNXM40495 | cytosol_2 | - | HLX44_RS03850 | -
MNXR123345_c2 | H2O + MNXM40495 -> MNXM37 + MNXM1105732 | cytosol_2 | - | HLX44_RS00675 | -
MNXR137143_c2_r | MNXM741173 + MNXM1105732 -> H2O + MNXM8263 | cytosol_2 | - | HLX44_RS18855 | -
MNXR137143_c2 | H2O + MNXM8263 -> MNXM741173 + MNXM1105732 | cytosol_2 | - | HLX44_RS01260 | -
MNXR123347_c2_r | MNXM1105732 + MNXM1107769 -> H2O + MNXM40496 | cytosol_2 | - | HLX44_RS18080 | -
MNXR123347_c2 | H2O + MNXM40496 -> MNXM1105732 + MNXM1107769 | cytosol_2 | - | HLX44_RS03590 | -
MNXR137141_c2_r | MNXM738804 + MNXM1105732 -> MNXM1 + H2O + MNXM8868 | cytosol_2 | - | (HLX44_RS13920 and HLX44_RS13925) or (HLX44_RS05415 and HLX44_RS14795) | -
MNXR105361_c2 | MNXM741173 + MNXM1105116 -> H2O + MNXM11629 | cytosol_2 | - | HLX44_RS10640 or HLX44_RS19940 or HLX44_RS19940 or HLX44_RS02470 or HLX44_RS10640 | -
MNXR105361_c2_r | H2O + MNXM11629 -> MNXM741173 + MNXM1105116 | cytosol_2 | - | HLX44_RS08000 | -
MNXR100288_c2 | MNXM741173 -> MNXM331 | cytosol_2 | - | HLX44_RS09770 | -
MNXR146663_c2 | MNXM3 + MNXM331 + MNXM732162 -> MNXM1 + MNXM9 + MNXM40333 + MNXM741612 | cytosol_2 | - | - | -
MNXR100288_c2_r | MNXM331 -> MNXM741173 | cytosol_2 | - | HLX44_RS04820 | -
MNXR137140_c2_r | MNXM741173 + MNXM29 -> H2O + MNXM8667 | cytosol_2 | - | HLX44_RS08870 | -
MNXR137140_c2 | H2O + MNXM8667 -> MNXM741173 + MNXM29 | cytosol_2 | - | HLX44_RS02470 | -
MNXR152181_c2_r | MNXM29 + MNXM741664 -> H2O + MNXM739791 | cytosol_2 | - | HLX44_RS08345 | -
MNXR152181_c2 | H2O + MNXM739791 -> MNXM29 + MNXM741664 | cytosol_2 | - | HLX44_RS20545 | -
MNXR151487_c2_r | MNXM76 + MNXM29 -> H2O + MNXM740896 | cytosol_2 | - | HLX44_RS08870 | -
MNXR151487_c2 | H2O + MNXM740896 -> MNXM76 + MNXM29 | cytosol_2 | - | HLX44_RS20545 | -
MNXR123351_c2_r | MNXM29 + MNXM37 -> H2O + MNXM55276 | cytosol_2 | - | HLX44_RS13775 | -
MNXR123351_c2 | H2O + MNXM55276 -> MNXM29 + MNXM37 | cytosol_2 | - | HLX44_RS18655 | -
MNXR191114_c2_r | MNXM29 + MNXM1106761 -> H2O + MNXM126241 | cytosol_2 | - | HLX44_RS01260 | -
MNXR191114_c2 | H2O + MNXM126241 -> MNXM29 + MNXM1106761 | cytosol_2 | - | HLX44_RS18750 | -
MNXR192686_c2 | MNXM20 + MNXM1106761 -> MNXM741173 + MNXM404 | cytosol_2 | - | HLX44_RS19720 and HLX44_RS04220 and HLX44_RS14965 and HLX44_RS14605 and HLX44_RS04150 | -
MNXR192686_c2_r | MNXM741173 + MNXM404 -> MNXM20 + MNXM1106761 | cytosol_2 | - | HLX44_RS09280 and HLX44_RS06720 | -
MNXR102220_c2 | MNXM20 + MNXM741175 -> MNXM741173 + MNXM1093051 | cytosol_2 | - | HLX44_RS08195 | -
MNXR103352_c2 | MNXM8 + H2O + MNXM1093051 -> 2 MNXM1 + MNXM10 + MNXM741173 | cytosol_2 | - | HLX44_RS07475 | -
MNXR100136_c2_r | MNXM741173 + MNXM683 -> H2O + MNXM490899 | cytosol_2 | - | HLX44_RS12015 and HLX44_RS18880 and HLX44_RS09725 and HLX44_RS10170 and HLX44_RS03230 | -
MNXR95440_c2_r | MNXM741173 + MNXM1458 -> MNXM37 + MNXM337 | cytosol_2 | - | HLX44_RS15125 and HLX44_RS10875 | -
MNXR153200_c2 | MNXM337 -> MNXM737312 | cytosol_2 | - | HLX44_RS07275 | -
MNXR95440_c2 | MNXM37 + MNXM337 -> MNXM741173 + MNXM1458 | cytosol_2 | - | HLX44_RS10855 and HLX44_RS10870 and HLX44_RS10860 | -
MNXR95436_c2 | MNXM1458 -> MNXM1 + MNXM23 + MNXM421 | cytosol_2 | - | HLX44_RS03590 | -
MNXR140386_c2 | MNXM421 + MNXM728662 -> H2O + MNXM722728 | cytosol_2 | - | HLX44_RS10295 | -
MNXR140386_c2_r | H2O + MNXM722728 -> MNXM421 + MNXM728662 | cytosol_2 | - | HLX44_RS19980 or HLX44_RS19975 | -
MNXR151401_c2_r | MNXM734590 + MNXM728662 -> MNXM730301 | cytosol_2 | - | (HLX44_RS13920 and HLX44_RS13925) or (HLX44_RS05415 and HLX44_RS14795) | -
MNXR151401_c2 | MNXM730301 -> MNXM734590 + MNXM728662 | cytosol_2 | - | HLX44_RS15690 | -
MNXR102220_c2_r | MNXM741173 + MNXM1093051 -> MNXM20 + MNXM741175 | cytosol_2 | - | HLX44_RS10295 | -
MNXR162393_c2 | MNXM20 + MNXM1094062 -> MNXM741173 + MNXM541 | cytosol_2 | - | HLX44_RS01260 | -
MNXR162393_c2_r | MNXM741173 + MNXM541 -> MNXM20 + MNXM1094062 | cytosol_2 | - | HLX44_RS10695 | -
MNXR162386_c2 | H2O + MNXM1094062 -> MNXM9 + MNXM737787 | cytosol_2 | - | HLX44_RS01570 | -
MNXR146410_c2 | MNXM737787 -> MNXM729302 + MNXM23 | cytosol_2 | - | HLX44_RS06400 | -
MNXR136224_c2 | MNXM737787 + MNXM8382 -> 2 MNXM1 + MNXM1103302 + MNXM11399 | cytosol_2 | - | HLX44_RS05960 and HLX44_RS02510 | -
MNXR135986_c2 | MNXM737787 + MNXM736330 -> 2 MNXM1 + MNXM1103302 + MNXM92581 | cytosol_2 | - | HLX44_RS23135 | -
MNXR135988_c2 | MNXM737787 + MNXM736318 -> 2 MNXM1 + MNXM1103302 + MNXM92576 | cytosol_2 | - | HLX44_RS08870 | -
MNXR136226_c2 | MNXM737787 + MNXM8378 -> 2 MNXM1 + MNXM1103302 + MNXM11361 | cytosol_2 | - | (HLX44_RS03020 and HLX44_RS20160) or HLX44_RS01840 or (HLX44_RS03025 and HLX44_RS20165) or (HLX44_RS03010 and HLX44_RS20170) or HLX44_RS03015 | -
MNXR136223_c2 | MNXM737787 + MNXM8377 -> 2 MNXM1 + MNXM1103302 + MNXM11359 | cytosol_2 | - | HLX44_RS13865 | -
MNXR146162_c2 | MNXM737787 + MNXM736454 -> 2 MNXM1 + MNXM1103302 + MNXM740002 | cytosol_2 | - | HLX44_RS08870 | -
MNXR136225_c2 | MNXM737787 + MNXM8381 -> 2 MNXM1 + MNXM1103302 + MNXM11397 | cytosol_2 | - | HLX44_RS14175 | -
MNXR136222_c2 | MNXM737787 + MNXM8379 -> 2 MNXM1 + MNXM1103302 + MNXM11393 | cytosol_2 | - | HLX44_RS21460 | -
MNXR135989_c2 | MNXM737787 + MNXM736321 -> 2 MNXM1 + MNXM1103302 + MNXM92578 | cytosol_2 | - | HLX44_RS11580 | -
MNXR135987_c2 | MNXM737787 + MNXM736327 -> 2 MNXM1 + MNXM1103302 + MNXM92580 | cytosol_2 | - | HLX44_RS07895 | -
MNXR146160_c2 | MNXM737787 + MNXM734067 -> 2 MNXM1 + MNXM1103302 + MNXM734049 | cytosol_2 | - | HLX44_RS13775 | -
MNXR102169_c2 | MNXM20 + MNXM759 -> MNXM741173 + MNXM1514 | cytosol_2 | - | HLX44_RS02275 | -
MNXR102169_c2_r | MNXM741173 + MNXM1514 -> MNXM20 + MNXM759 | cytosol_2 | - | HLX44_RS02275 | -
MNXR126234_c2 | MNXM20 + MNXM741664 -> MNXM741173 + MNXM730221 | cytosol_2 | - | HLX44_RS10695 | -
MNXR95923_c2_r | MNXM20 + MNXM738804 -> MNXM741173 + MNXM276 | cytosol_2 | - | HLX44_RS21040 | -
MNXR95024_c2 | H2O + MNXM759 -> MNXM9 + MNXM1802 | cytosol_2 | - | HLX44_RS09830 and HLX44_RS14775 | -
MNXR114105_c2 | MNXM735438 + MNXM738702 + MNXM741175 -> H2O + MNXM5 + MNXM6354 | cytosol_2 | - | - | -
MNXR176056_c2_r | MNXM5 + MNXM727159 -> MNXM1 + MNXM738702 + MNXM727019 | cytosol_2 | - | - | -
MNXR150756_c2_r | MNXM5 + MNXM725916 -> MNXM1 + MNXM738702 + MNXM725938 | cytosol_2 | - | - | -
MNXR114105_c2_r | H2O + MNXM5 + MNXM6354 -> MNXM735438 + MNXM738702 + MNXM741175 | cytosol_2 | - | - | -
MNXR192421_c2 | MNXM735438 + MNXM1107623 + MNXM1630 -> MNXM734590 + MNXM1 + H2O + MNXM1105928 + MNXM726339 | cytosol_2 | - | HLX44_RS03590 | -
MNXR102221_c2_r | MNXM730 + MNXM741175 -> MNXM741173 + MNXM817 | cytosol_2 | - | HLX44_RS02470 | -
MNXR100784_c2 | MNXM337 -> MNXM799 | cytosol_2 | - | HLX44_RS02060 | -
MNXR191965_c2 | H2O + MNXM799 -> MNXM23 + MNXM1107703 | cytosol_2 | - | HLX44_RS02945 and HLX44_RS14590 | -
MNXR100784_c2_r | MNXM799 -> MNXM337 | cytosol_2 | - | HLX44_RS19595 or (HLX44_RS00620 and HLX44_RS01675) | -
MNXR188137_c2 | H2O + MNXM1104453 + MNXM37 -> MNXM1 + MNXM11 + MNXM741173 + MNXM1104549 | cytosol_2 | - | HLX44_RS05075 | -
MNXR190850_c2 | H2O + MNXM3 + MNXM37 + MNXM1101474 -> 2 MNXM1 + MNXM9 + MNXM40333 + MNXM741173 + MNXM1103718 | cytosol_2 | - | HLX44_RS14975 and HLX44_RS16325 | -
MNXR146349_c2 | MNXM1103718 + MNXM741334 -> H2O + MNXM360 + MNXM729079 | cytosol_2 | - | HLX44_RS19035 or HLX44_RS06845 or HLX44_RS16675 | -
MNXR153305_c2 | MNXM1103718 + MNXM90512 -> MNXM1 + MNXM11 + MNXM736327 | cytosol_2 | - | (HLX44_RS13920 and HLX44_RS13925) or (HLX44_RS05415 and HLX44_RS14795) | -
MNXR136218_c2 | MNXM1103718 + MNXM6583 -> MNXM1 + MNXM11 + MNXM8382 | cytosol_2 | - | HLX44_RS06615 | -
MNXR153311_c2 | MNXM1103718 + MNXM737491 -> MNXM1 + MNXM11 + MNXM736454 | cytosol_2 | - | HLX44_RS10295 | -
MNXR190876_c2 | MNXM1103718 + MNXM90509 -> MNXM1 + MNXM11 + MNXM4507 | cytosol_2 | - | HLX44_RS20545 | -
MNXR153309_c2 | MNXM1103718 + MNXM90510 -> MNXM1 + MNXM11 + MNXM736318 | cytosol_2 | - | HLX44_RS08015 and HLX44_RS21505 | -
MNXR136220_c2 | MNXM1103718 + MNXM6574 -> MNXM1 + MNXM11 + MNXM8378 | cytosol_2 | - | HLX44_RS02740 | -
MNXR136217_c2 | MNXM1103718 + MNXM6573 -> MNXM1 + MNXM11 + MNXM8377 | cytosol_2 | - | HLX44_RS14185 | -
MNXR153215_c2 | MNXM1103718 + MNXM730435 -> MNXM11 + MNXM730948 | cytosol_2 | - | HLX44_RS00620 and HLX44_RS01675 | -
MNXR153313_c2 | MNXM1103718 + MNXM90511 -> MNXM1 + MNXM11 + MNXM736321 | cytosol_2 | - | HLX44_RS06400 | -
MNXR153306_c2 | MNXM1103718 + MNXM731669 -> MNXM1 + MNXM11 + MNXM734067 | cytosol_2 | - | HLX44_RS07785 | -
MNXR136219_c2 | MNXM1103718 + MNXM6582 -> MNXM1 + MNXM11 + MNXM8381 | cytosol_2 | - | HLX44_RS14660 and HLX44_RS00165 and HLX44_RS21210 and HLX44_RS01520 and HLX44_RS00615 and HLX44_RS06335 and HLX44_RS01670 | -
MNXR136216_c2 | MNXM1103718 + MNXM6580 -> MNXM1 + MNXM11 + MNXM8379 | cytosol_2 | - | HLX44_RS11465 or HLX44_RS11470 or HLX44_RS11475 | -
MNXR153303_c2 | MNXM1103718 + MNXM737416 -> MNXM1 + MNXM11 + MNXM736330 | cytosol_2 | - | HLX44_RS10870 | -
MNXR188545_c2 | H2O + MNXM1103718 -> 2 MNXM1 + MNXM11 + MNXM1103302 | cytosol_2 | - | HLX44_RS10695 | -
MNXR100030_c2 | H2O + MNXM37 -> MNXM741173 + MNXM729302 | cytosol_2 | - | HLX44_RS05170 and HLX44_RS15835 | -
MNXR96485_c2 | H2O + 2 MNXM3 + MNXM60 + MNXM37 -> 2 MNXM1 + MNXM9 + 2 MNXM40333 + MNXM741173 + MNXM138 | cytosol_2 | - | HLX44_RS06400 | -
MNXR95828_c2_r | MNXM29 + MNXM738068 -> H2O + MNXM683 | cytosol_2 | - | HLX44_RS14620 | -
MNXR123343_c2_r | MNXM738804 + MNXM29 -> H2O + MNXM55287 | cytosol_2 | - | HLX44_RS01110 | -
MNXR123343_c2 | H2O + MNXM55287 -> MNXM738804 + MNXM29 | cytosol_2 | - | HLX44_RS13975 | -
MNXR137145_c2_r | MNXM29 + MNXM1107821 -> H2O + MNXM8664 | cytosol_2 | - | HLX44_RS21955 | -
MNXR137145_c2 | H2O + MNXM8664 -> MNXM29 + MNXM1107821 | cytosol_2 | - | HLX44_RS16165 and HLX44_RS16160 and HLX44_RS16155 | -
MNXR147683_c2_r | MNXM738068 + MNXM820 -> MNXM1 + MNXM25 + MNXM729663 | cytosol_2 | - | HLX44_RS19035 or HLX44_RS06845 or HLX44_RS16675 | -
MNXR151505_c2 | H2O + MNXM729663 -> MNXM729302 + MNXM23 + MNXM123 | cytosol_2 | - | HLX44_RS01570 | -
MNXR147209_c2_r | H2O + MNXM729663 -> MNXM737787 + MNXM123 | cytosol_2 | - | (HLX44_RS05140 and HLX44_RS15215) or HLX44_RS10405 | -
MNXR188559_c2_r | MNXM39 + MNXM1106156 -> MNXM727276 + MNXM159 | cytosol_2 | - | HLX44_RS06395 | -
MNXR151429_c2_r | MNXM735601 -> MNXM162358 | cytosol_2 | - | HLX44_RS07790 or HLX44_RS05330 | -
MNXR188460_c2_r | MNXM737603 -> MNXM1103415 | cytosol_2 | - | HLX44_RS09675 | -
MNXR136320_c2 | 24 MNXM3 + MNXM5793 + 24 MNXM1105731 -> 48 MNXM1 + 24 MNXM11 + 24 MNXM728294 + MNXM8763 | cytosol_2 | - | HLX44_RS11580 | -
MNXR153419_c2 | MNXM3 + MNXM732962 -> MNXM1 + MNXM40333 + MNXM622 | cytosol_2 | - | HLX44_RS06180 or HLX44_RS06180 | -
MNXR151801_c2 | MNXM3 + MNXM727819 -> MNXM1 + MNXM40333 + MNXM738644 | cytosol_2 | - | HLX44_RS13910 | -
MNXR103361_c2 | MNXM3 + MNXM311 -> MNXM1 + MNXM40333 + MNXM161 | cytosol_2 | - | HLX44_RS08445 | -
MNXR104886_c2 | MNXM3 + MNXM730135 -> MNXM1 + MNXM728294 + MNXM256 | cytosol_2 | - | HLX44_RS10870 | -
MNXR103050_c2 | MNXM3 + MNXM734864 -> MNXM1 + MNXM40333 + MNXM735771 | cytosol_2 | - | (HLX44_RS16375 and HLX44_RS04465) or (HLX44_RS16375 and HLX44_RS04470 and HLX44_RS16380 and HLX44_RS04475 and HLX44_RS04465) | -
MNXR188173_c2 | MNXM3 + MNXM1103553 -> 2 MNXM1 + MNXM728294 + MNXM1561 | cytosol_2 | - | HLX44_RS15770 and HLX44_RS15760 and HLX44_RS15765 | -
MNXR136319_c2 | 24 MNXM3 + 24 MNXM1105731 + MNXM5623 -> 47 MNXM1 + 24 MNXM11 + 24 MNXM728294 + MNXM8310 | cytosol_2 | - | HLX44_RS03625 and HLX44_RS11425 | -
MNXR95444_c2 | MNXM3 -> MNXM1 + MNXM11 + MNXM243 | cytosol_2 | - | HLX44_RS13430 | -
MNXR95841_c2 | MNXM3 + MNXM355 -> MNXM8 + MNXM11 | cytosol_2 | - | HLX44_RS18210 | -
MNXR188489_c2 | H2O + MNXM3 + MNXM1104453 + MNXM274 -> MNXM1 + MNXM11 + MNXM9 + MNXM40333 + MNXM1108016 | cytosol_2 | - | HLX44_RS14630 | -
MNXR95866_c2 | MNXM3 + MNXM3059 -> MNXM1 + MNXM40333 + MNXM730898 | cytosol_2 | - | HLX44_RS13240 or HLX44_RS13235 | -
MNXR195395_c2 | MNXM3 + MNXM60 + MNXM1104459 -> MNXM1 + MNXM9 + MNXM40333 + MNXM1137668 | cytosol_2 | - | HLX44_RS18655 | -
MNXR190059_c2 | MNXM3 + MNXM1102166 -> MNXM1 + MNXM40333 + MNXM731882 | cytosol_2 | - | HLX44_RS16375 and HLX44_RS04470 and HLX44_RS16380 and HLX44_RS04475 and HLX44_RS04465 | -
MNXR148804_c2 | MNXM1104679 + MNXM3 + MNXM1108472 -> MNXM1 + MNXM9 + MNXM40333 + MNXM730303 | cytosol_2 | - | HLX44_RS17780 | -
MNXR103357_c2 | MNXM3 + MNXM548 -> MNXM1 + MNXM40333 + MNXM366 | cytosol_2 | - | HLX44_RS19595 | -
MNXR126347_c2 | MNXM3 + MNXM1104756 -> MNXM332 + MNXM1104551 | cytosol_2 | - | HLX44_RS07790 or HLX44_RS05330 | -
MNXR136193_c2 | 45 MNXM3 + 45 MNXM1105731 + MNXM7696 -> 90 MNXM1 + 45 MNXM11 + 45 MNXM728294 + MNXM12741 | cytosol_2 | - | HLX44_RS18655 | -
MNXR136315_c2 | 24 MNXM3 + 24 MNXM1105731 + MNXM5792 -> 48 MNXM1 + 24 MNXM11 + 24 MNXM728294 + MNXM8759 | cytosol_2 | - | HLX44_RS07275 | -
MNXR100611_c2 | MNXM3 + MNXM962 -> MNXM1 + MNXM40333 + MNXM960 | cytosol_2 | - | HLX44_RS03490 | -
MNXR190644_c2 | MNXM3 + 2 MNXM1105731 -> MNXM1 + MNXM9 + MNXM1104679 + MNXM40333 | cytosol_2 | - | HLX44_RS06855 | -
MNXR145807_c2 | H2O + MNXM3 -> 2 MNXM1 + MNXM11 + MNXM728294 | cytosol_2 | - | HLX44_RS01260 | -
MNXR95885_c2 | MNXM3 + MNXM727034 -> MNXM1 + MNXM40333 + MNXM373 | cytosol_2 | - | HLX44_RS18655 | -
MNXR146341_c2 | MNXM3 + MNXM741334 -> H2O + MNXM729079 + MNXM286 | cytosol_2 | - | HLX44_RS17490 and HLX44_RS00315 | -
MNXR136316_c2 | 24 MNXM3 + 24 MNXM1105731 + MNXM5622 -> 48 MNXM1 + 24 MNXM11 + 24 MNXM728294 + MNXM8306 | cytosol_2 | - | HLX44_RS10705 | -
MNXR136314_c2 | 24 MNXM3 + 24 MNXM1105731 + MNXM5933 -> 48 MNXM1 + 24 MNXM11 + 24 MNXM728294 + MNXM9120 | cytosol_2 | - | HLX44_RS06230 | -
MNXR101940_c2 | MNXM3 + MNXM735047 -> MNXM40333 + MNXM286 | cytosol_2 | - | HLX44_RS11560 | -
MNXR184496_c2 | 2 MNXM3 + MNXM728243 + 2 MNXM746334 -> 3 MNXM1 + 2 MNXM332 + 2 MNXM1103715 + MNXM729102 | cytosol_2 | - | HLX44_RS04535 | -
MNXR151239_c2_r | MNXM3 + MNXM731177 -> MNXM1 + MNXM40333 + MNXM732594 | cytosol_2 | - | HLX44_RS10295 | -
MNXR105116_c2_r | MNXM1446 + MNXM1105731 -> H2O + MNXM147329 | cytosol_2 | - | HLX44_RS10925 | -
MNXR105116_c2 | H2O + MNXM147329 -> MNXM1446 + MNXM1105731 | cytosol_2 | - | HLX44_RS11375 and HLX44_RS23325 and HLX44_RS09700 and HLX44_RS03520 and HLX44_RS14280 | -
MNXR152197_c2_r | MNXM1105731 + MNXM741018 -> H2O + MNXM738656 | cytosol_2 | - | HLX44_RS16245 or HLX44_RS08905 or (HLX44_RS08860 and HLX44_RS19745) | -
MNXR152197_c2 | H2O + MNXM738656 -> MNXM1105731 + MNXM741018 | cytosol_2 | - | HLX44_RS19535 | -
MNXR95693_c2_r | MNXM1105731 -> MNXM1105732 | cytosol_2 | - | HLX44_RS06400 | -
MNXR152193_c2_r | MNXM1105731 + MNXM737825 -> H2O + MNXM88338 | cytosol_2 | - | HLX44_RS08870 | -
MNXR152193_c2 | H2O + MNXM88338 -> MNXM1105731 + MNXM737825 | cytosol_2 | - | HLX44_RS10295 | -
MNXR104384_c2 | H2O + MNXM820 -> MNXM1 + MNXM25 + MNXM729302 + MNXM159 | cytosol_2 | - | HLX44_RS03850 | -
MNXR152924_c2 | MNXM124865 + MNXM739517 -> MNXM26 + MNXM123 | cytosol_2 | - | HLX44_RS10295 | -
MNXR144688_c2 | MNXM739669 + MNXM5258 -> MNXM1137674 + MNXM7630 | cytosol_2 | - | HLX44_RS16870 and HLX44_RS00445 | -
MNXR195399_c2 | H2O + MNXM1137674 -> 2 MNXM1 + MNXM9 + MNXM733032 | cytosol_2 | - | HLX44_RS07785 | -
MNXR144688_c2_r | MNXM1137674 + MNXM7630 -> MNXM739669 + MNXM5258 | cytosol_2 | - | HLX44_RS09770 | -
MNXR146433_c2_r | MNXM740871 + MNXM726711 -> 2 MNXM1 + MNXM1104857 | cytosol_2 | - | HLX44_RS05330 | -
MNXR145115_c2 | H2O + MNXM734941 -> MNXM1 + MNXM66 + MNXM218 | cytosol_2 | - | HLX44_RS19585 | -
MNXR145803_c2 | H2O + MNXM344 -> 2 MNXM1 + MNXM11 + MNXM736654 | cytosol_2 | - | HLX44_RS16375 and HLX44_RS04470 and HLX44_RS16380 and HLX44_RS04475 and HLX44_RS04465 | -
MNXR145799_c2 | H2O + MNXM736654 -> MNXM9 + MNXM647 | cytosol_2 | - | HLX44_RS09840 | -
MNXR188185_c2_r | MNXM731183 -> MNXM1105765 | cytosol_2 | - | HLX44_RS15135 and HLX44_RS15130 | -
MNXR188185_c2 | MNXM1105765 -> MNXM731183 | cytosol_2 | - | HLX44_RS08870 | -
MNXR138624_c2 | MNXM1045 -> H2O + MNXM440 | cytosol_2 | - | HLX44_RS09050 | -
MNXR138045_c2 | MNXM2011 -> H2O + MNXM440 | cytosol_2 | - | HLX44_RS21305 | -
MNXR100826_c2_r | H2O + MNXM1706 -> MNXM730929 | cytosol_2 | - | HLX44_RS06465 | -
MNXR100826_c2 | MNXM730929 -> H2O + MNXM1706 | cytosol_2 | - | HLX44_RS01230 | -
MNXR188980_c2 | MNXM1104453 + MNXM158 -> MNXM1 + MNXM11 + MNXM1104823 | cytosol_2 | - | HLX44_RS11395 and HLX44_RS10885 and HLX44_RS11525 and HLX44_RS04635 and HLX44_RS02040 | -
MNXR101969_c2 | H2O + MNXM355 -> MNXM729302 + MNXM1108016 | cytosol_2 | - | HLX44_RS01210 and HLX44_RS12500 and HLX44_RS12495 and HLX44_RS01215 | -
MNXR151670_c2 | MNXM1094289 + MNXM727657 -> MNXM1 + MNXM726339 + MNXM1094288 | cytosol_2 | - | HLX44_RS16965 | -
MNXR189060_c2_r | MNXM4269 -> MNXM1102965 | cytosol_2 | - | HLX44_RS19535 | -
MNXR145113_c2 | MNXM1104453 + MNXM733114 -> MNXM1 + MNXM11 + MNXM1101285 | cytosol_2 | - | HLX44_RS10870 | -
MNXR145844_c2 | MNXM725916 -> H2O + MNXM727024 | cytosol_2 | - | HLX44_RS14320 | -
MNXR146755_c2_r | MNXM729613 -> MNXM1137670 | cytosol_2 | - | HLX44_RS07980 or HLX44_RS07985 | -
MNXR97358_c2 | MNXM734 -> H2O + MNXM732866 | cytosol_2 | - | HLX44_RS10295 | -
MNXR191995_c2_r | MNXM168 + MNXM729972 -> H2O + MNXM1101977 | cytosol_2 | - | HLX44_RS14770 | -